One subsystem of AGORA2 Streptococcus agalactiae BSU442, a genome-scale metabolic model of Streptococcus agalactiae BSU442, version 2.01: 11 reactions and 11 genes.

1. adenylsuccinate lyase, EC 4.3.2.2
   N6-(1,2-Dicarboxyethyl)-AMP ⇌ AMP + Fumarate  (cytosol)
   Genes: (WP_000572889.1 or SAG0097_RS114915) or (SAG0097_RS114915 or WP_000572889.1)
   Rhea 16856; KEGG R01083; MetaNetX MNXR95493

2. adenylosuccinate lyase, EC 4.3.2.2
   (S)-2-[5-Amino-1-(5-phospho-D-ribosyl)imidazole-4-carboxamido]succinate ⇌ 5-Amino-1-(5-Phospho-D-ribosyl)imidazole-4-carboxamide + Fumarate  (cytosol)
   Genes: (SAG0097_RS114915 or WP_000572889.1) or (WP_000572889.1 or SAG0097_RS114915)
   MetaNetX MNXR95494

3. Phosphoribosylaminoimidazolecarboxamide Formyltransferase, EC 2.1.2.3
   10-Formyltetrahydrofolate + 5-Amino-1-(5-Phospho-D-ribosyl)imidazole-4-carboxamide ⇌ 5-Formamido-1-(5-phospho-D-ribosyl)imidazole-4-carboxamide + 5,6,7,8-Tetrahydrofolate  (cytosol)
   Genes: 1154826.3.1371_12.peg
   Rhea 22195; KEGG R04560; MetaNetX MNXR95639

4. IMP Cyclohydrolase, EC 2.1.2.3, 3.5.4.10
   H2O + IMP ⇌ 5-Formamido-1-(5-phospho-D-ribosyl)imidazole-4-carboxamide  (cytosol)
   Genes: 1154826.3.1371_12.peg
   Rhea 18448; KEGG R01127; MetaNetX MNXR100783

5. Glutamine Phosphoribosyldiphosphate Amidotransferase, EC 2.4.2.14
   L-glutamine + H2O + 5-Phospho-alpha-D-ribose 1-diphosphate → L-glutamate + Diphosphate + 5-Phospho-beta-D-ribosylamine  (cytosol)
   Genes: 1154826.3.1375.peg
   Rhea 14908; KEGG R01072; MetaNetX MNXR100287

6. phosphoribosylglycinamide synthetase, EC 6.3.4.13
   ATP + Glycine + 5-Phospho-beta-D-ribosylamine → ADP + N1-(5-Phospho-D-ribosyl)glycinamide + H+ + phosphate  (cytosol)
   Genes: 1154826.3.1358.peg
   MetaNetX MNXR69784

7. phosphoribosylglycinamide formyltransferase, irreversible, EC 2.1.2.2
   10-Formyltetrahydrofolate + N1-(5-Phospho-D-ribosyl)glycinamide → N2-Formyl-N1-(5-phospho-D-ribosyl)glycinamide + H+ + 5,6,7,8-Tetrahydrofolate  (cytosol)
   Genes: 1154826.3.1373_3.peg
   MetaNetX MNXR2551

8. Phosphoribosylformylglycinamidine Synthase, EC 6.3.5.3
   ATP + N2-Formyl-N1-(5-phospho-D-ribosyl)glycinamide + L-glutamine + H2O → ADP + 2-(Formamido)-N1-(5-phospho-D-ribosyl)acetamidine + L-glutamate + H+ + phosphate  (cytosol)
   Genes: 1154826.3.1377_5_6.peg or 1154826.3.1377_5_6.peg
   MetaNetX MNXR103165

9. phosphoribosylaminoimidazole synthase, EC 6.3.3.1
   ATP + 2-(Formamido)-N1-(5-phospho-D-ribosyl)acetamidine → ADP + 5-amino-1-(5-phospho-D-ribosyl)imidazole + 2 H+ + phosphate  (cytosol)
   Genes: 1154826.3.1374_8.peg
   MetaNetX MNXR103157

10. Phosphoribosylaminoimidazole carboxylase, EC 4.1.1.21
   5-amino-1-(5-phospho-D-ribosyl)imidazole + ATP + Bicarbonate → 5-amino-1-(5-phospho-D-ribosyl)imidazole-4-carboxylate + ADP + H+ + phosphate  (cytosol)
   Genes: 1154826.3.1356_9.peg or 1154826.3.1357_22.peg
   MetaNetX MNXR79878

11. phosphoribosylaminoimidazolesuccinocarboxamide synthase, EC 6.3.2.6
   5-amino-1-(5-phospho-D-ribosyl)imidazole-4-carboxylate + L-aspartate + ATP → (S)-2-[5-Amino-1-(5-phospho-D-ribosyl)imidazole-4-carboxamido]succinate + ADP + H+ + phosphate  (cytosol)
   Genes: 1154826.3.1379_10.peg
   MetaNetX MNXR103158

Genes: WP_000572889.1, SAG0097_RS114915, 1154826.3.1371_12.peg, 1154826.3.1356_9.peg, 1154826.3.1357_22.peg, 1154826.3.1373_3.peg, 1154826.3.1375.peg, 1154826.3.1358.peg, 1154826.3.1374_8.peg, 1154826.3.1379_10.peg, 1154826.3.1377_5_6.peg

Subsystem: Purine synthesis